Pyruvate metabolism in Streptococcus sanguinis SK405
Subsystem of AGORA2 Streptococcus sanguinis SK405, a genome-scale metabolic model of Streptococcus sanguinis SK405, version 2.01. It holds 20 reactions and 36 genes.

1. acetate kinase (ACKr), EC 2.7.2.1
   Acetate + ATP ⇌ Acetyl phosphate + ADP  (cytosol)
   Genes: DQM63_RS10520 or HMPREF9390_RS00270
   MetaNetX MNXR390

2. phosphotransacetylase (PTAr), EC 2.3.1.8
   Acetyl-CoA + phosphate ⇌ Acetyl phosphate + CoA  (cytosol)
   Genes: pta or HMPREF9390_RS07410
   MetaNetX MNXR4502

3. (R)-Acetoin racemase (ACTNR)
   (R)-Acetoin ⇌ (S)-Acetoin  (cytosol)
   Genes: HMPREF9390_RS02950 or rpe

4. alcohol dehydrogenase (glycerol) (ALCD19), EC 1.1.1.1
   D-Glyceraldehyde + H+ + NADH ⇌ Glycerol + NAD+  (cytosol)
   Genes: HMPREF9390_RS06050 or HMPREF9390_RS04255 or HMPREF9390_RS01480 or HMPREF9390_RS02150 or DQM63_RS02610
   MetaNetX MNXR68334

5. 2-Hydroxyethylenedicarboxylate hydro-lyase (HEDCHL)
   enol-Oxaloacetate ⇌ Acetylenedicarboxylate + H2O  (cytosol)
   Genes: WP_002901069.1

6. acetylenedicarboxylate carboxy-lyase (pyruvate-forming) (ACTLDCCL)
   Acetylenedicarboxylate + H2O + H+ ⇌ CO2 + Pyruvate  (cytosol)
   Genes: WP_002901069.1

7. 2-aceto-2-hydroxybutanoate synthase (ACHBS), EC 2.2.1.6
   2-Oxobutanoate + H+ + Pyruvate → (S)-2-Aceto-2-hydroxybutanoate + CO2  (cytosol)
   Genes: WP_002902415.1
   MetaNetX MNXR76182

8. pyruvate formate lyase (PFL), EC 2.3.1.54
   CoA + Pyruvate → Acetyl-CoA + Formate  (cytosol)
   Genes: (HMPREF9390_RS00680 or HMPREF9390_RS00930) or (HMPREF9390_RS00645 or HMPREF9390_RS09845)
   MetaNetX MNXR4175

9. acetaldehyde dehydrogenase (acetylating) (ACALD), EC 1.2.1.10
   Acetaldehyde + CoA + NAD+ ⇌ Acetyl-CoA + H+ + NADH  (cytosol)
   Genes: WP_002901059.1 or (HMPREF9390_RS04300 or HMPREF9390_RS02150)
   MetaNetX MNXR353

10. Acetyl-CoA:carbon-dioxide ligase (ADP-forming) (ACCOACL), EC 6.4.1.2
   Acetyl-CoA + Carboxybiotin-carboxyl-carrier protein → Holocarboxylase (biotin covalent bound to Lys residue of apoC) + Malonyl-CoA  (cytosol)
   Genes: HMPREF9390_RS03890 and HMPREF9390_RS03885
   MetaNetX MNXR48676

11. pyruvate oxidase (PYROX), EC 1.2.3.3
   H+ + O2 + phosphate + Pyruvate → Acetyl phosphate + CO2 + Hydrogen peroxide  (cytosol)
   Genes: WP_002901453.1 or HMPREF9390_RS01155
   MetaNetX MNXR4372

12. S lactate acetaldehyde lyase formate forming (LACL)
   L-lactate → Acetaldehyde + Formate  (cytosol)
   Genes: HMPREF9390_RS06590

13. L-Lactate dehydrogenase, irreversible (L_LACD)
   2 Ferricytochrome c + L-lactate → 2 Ferrocytochrome C + 2 H+ + Pyruvate  (cytosol)
   Genes: HMPREF9390_RS07480 or DQM63_RS05915

14. L-Lactate dehydrogenase (ubiquinone) (L_LACD2), EC 1.1.2.3
   L-lactate + Ubiquinone-8 → Pyruvate + Ubiquinol-8  (cytosol)
   Genes: DQM63_RS05915 or HMPREF9390_RS07480
   MetaNetX MNXR55668

15. L-Lactate dehydrogenase (menaquinone) (L_LACD3), EC 1.1.2.3
   L-lactate + Menaquinone 8 → Menaquinol 8 + Pyruvate  (cytosol)
   Genes: HMPREF9390_RS07480 or DQM63_RS05915
   MetaNetX MNXR69304

16. phosphoenolpyruvate carboxylase, reversible (PPCr), EC 4.1.1.31
   H+ + Oxaloacetate + phosphate ⇌ CO2 + H2O + Phosphoenolpyruvate  (cytosol)
   Genes: ppc or HMPREF9390_RS08855
   MetaNetX MNXR4381

17. Dihydroxyacetone phosphotransferase (DHAPT), EC 2.7.1.121
   glycerone + Phosphoenolpyruvate → Dihydroxyacetone phosphate + Pyruvate  (cytosol)
   Genes: HMPREF9390_RS02075 or HMPREF9390_RS02075 or HMPREF9390_RS02070 or HMPREF9390_RS02065
   MetaNetX MNXR1539

18. Pyrophosphate:acetate phosphotransferase (PPIACPT)
   Acetate + Diphosphate → Acetyl phosphate + phosphate  (cytosol)
   Genes: HMPREF9390_RS05165 or arcC
   MetaNetX MNXR8294

19. Hydroxyacylglutathione Hydrolase (GLYOX), EC 3.1.2.6
   H2O + (R)-S-lactoylglutathionate(1-) → Reduced glutathione + H+ + D-lactate  (cytosol)
   Genes: HMPREF9390_RS05845
   Rhea 25248; KEGG R01736; MetaNetX MNXR100353

20. Lactoylglutathione Lyase (LGTHL), EC 4.4.1.5
   Reduced glutathione + methylglyoxal → (R)-S-lactoylglutathionate(1-)  (cytosol)
   Genes: gloA or HMPREF9390_RS06245
   Rhea 19072; KEGG R02530; MetaNetX MNXR100355